S1SBMLmodel (stellaprins/Human1_RPE-PR): Valine degradation
Organism: Homo sapiens
6 reactions and 10 genes.

1. VALTAm L-Valine + 2-Oxoglutarate --> 3-Methyl-2-oxobutanoicacid + L-Glutamate, EC 2.6.1.42
   2-Oxoglutarate + L-Valine <=> 3-Methyl-2-oxobutanoic acid + L-Glutamate  (mitochondrion)
   Genes: BCAT2
   Note: Model Reaction Number: 152
Description: L-Valine + 2-Oxoglutarate --> 3-Methyl-2-oxobutanoicacid + L-Glutamate
Recon2 id: VALTAm
Recon2 formula: akg[m] + val_L[m] --> glu_L[m] + 3mob[m]
KEGG id: R01214
GENE_LIST: BCAT2
HGNC:977
Gene name: branched chain amino-acid transaminase 2, mitochondrial
MitoCarta: TRUE
MitoCarta score: 15.2627
HPA mRNA level in heart tissue: Medium
HPA protein level in heart tissue: Medium

2. OIVD2m NAD+ + CoA + 3-Methyl-2-oxobutanoicacid -> NADH + CO2 + 2-Methylpropanoyl-CoA, EC 1.2.4.4, 2.3.1.168, 1.8.1.4
   3-Methyl-2-oxobutanoic acid + CoA + NAD => CO2 + 2-Methylpropanoyl-CoA + NADH  (mitochondrion)
   Genes: BCKDHA and BCKDHB and DBT and DLD
   Note: Model Reaction Number: 153
Description: NAD+ + CoA + 3-Methyl-2-oxobutanoicacid -> NADH + CO2 + 2-Methylpropanoyl-CoA
Recon2 id: OIVD2m
Recon2 formula: nad[m] + coa[m] + 3mob[m] -> nadh[m] + co2[m] + ibcoa[m]
KEGG id: R07599, R07600, R02662, R07618
GENE_LIST: BCKDHA and BCKDHB and DBT and DLD
HGNC:986 and HGNC:987 and HGNC:2698 and HGNC:2898
Gene name: branched-chain α-ketoacid dehydrogenase complex
MitoCarta: TRUE, TRUE, TRUE, TRUE
MitoCarta score: 34.1724, 32.7672, 39.2448, 31.2307
Directionality rationale: CO2 production, Delta G >5kJ/mol, Brenda, KEGG
HPA mRNA level in heart tissu

3. r0560 2-Methylpropanoyl-CoA + Q --> 2-Methylprop-2-enoyl-CoA + QH2, EC 1.3.8.1
   2-Methylpropanoyl-CoA + Ubiquinone => 2-Methylprop-2-enoyl-CoA + Ubiquinol  (mitochondrion)
   Genes: ACADS
   Note: Model Reaction Number: 154
Description: 2-Methylpropanoyl-CoA + Q --> 2-Methylprop-2-enoyl-CoA + QH2
Recon2 id: r0560
Recon2 formula: ibcoa[m] + q10[m] -> 2mp2coa[m] + q10h2[m]
KEGG id: R02661
GENE_LIST: ACADS
HGNC:90
Gene name: acyl-CoA dehydrogenase
MitoCarta: TRUE
MitoCarta score: 32.6104
Directionality rationale: KEGG, Literature
HPA mRNA level in heart tissue: Medium
HPA protein level in heart tissue: High

4. ECOAH12m 2-Methylprop-2-enoyl-CoA + H2O --> (S)-3-Hydroxyisobutyryl-CoA, EC 4.2.1.17
   2-Methylprop-2-enoyl-CoA + H2O <=> (S)-3-Hydroxyisobutyryl-CoA  (mitochondrion)
   Genes: ECHS1
   Note: Model Reaction Number: 155
Description: 2-Methylprop-2-enoyl-CoA + H2O --> (S)-3-Hydroxyisobutyryl-CoA
Recon2 id: ECOAH12m
Recon2 formula: h2o[m] + 2mp2coa[m] --> 3hibutcoa[m]
KEGG id: R04224
GENE_LIST: ECHS1
HGNC:3151
Gene name: enoyl CoA hydratase, short chain
MitoCarta: TRUE
MitoCarta score: 33.7065
HPA mRNA level in heart tissue: High
HPA protein level in heart tissue: High

5. 3HBCOAHLm (S)-3-Hydroxyisobutyryl-CoA + H2O --> CoA + (S)-3-Hydroxyisobutyrate, EC 3.2.1.4
   (S)-3-Hydroxyisobutyryl-CoA + H2O <=> 3-Hydroxy-2-methylpropanoate + CoA + H  (mitochondrion)
   Genes: HIBCH
   Note: Model Reaction Number: 156
Description: (S)-3-Hydroxyisobutyryl-CoA + H2O --> CoA + (S)-3-Hydroxyisobutyrate
Recon2 id: 3HBCOAHLm
Recon2 formula: h2o[m] + 3hibutcoa[m] -> h[m] + coa[m] + 3hmp[m]
KEGG id: R05064
GENE_LIST: HIBCH
HGNC:4908
Gene name: 3-hydroxyisobutyryl-CoA hydrolase
MitoCarta: TRUE
MitoCarta score: 29.7511
HPA mRNA level in heart tissue: Medium
HPA protein level in heart tissue: Low

6. HIBDm (S)-3-Hydroxyisobutyrate + NAD+ --> (S)-Methylmalonatesemialdehyde + NADH + H+, EC 1.1.1.31, 1.1.1.35
   3-Hydroxy-2-methylpropanoate + NAD <=> 2-Methyl-3-oxopropanoate + H + NADH  (mitochondrion)
   Genes: HIBADH or HADH
   Note: Model Reaction Number: 157
Description: (S)-3-Hydroxyisobutyrate + NAD+ --> (S)-Methylmalonatesemialdehyde + NADH + H+
Recon2 id: HIBDm
Recon2 formula: nad[m] + 3hmp[m] --> h[m] + nadh[m] + 2mop[m]
KEGG id: R05066
GENE_LIST: HIBADH or HADH
HGNC:4907 or HGNC:4799
Gene name: 3-hydroxyisobutyrate dehydrogenase
MitoCarta: TRUE, TRUE
MitoCarta score: 24.0796, 28.0734
HPA mRNA level in heart tissue: Medium or High
HPA protein level in heart tissue: High or High

Genes: BCAT2, BCKDHA, BCKDHB, DBT, DLD, ACADS, ECHS1, HIBCH, HIBADH, HADH